# Oxidative phosphorylation - Pseudomonas aeruginosa c7447m
KEGG pathway paec00190
Organism: Pseudomonas aeruginosa c7447m (Prokaryotes > Bacteria > other Gammaproteobacteria > Pseudomonas)
Derived from the reference map by orthology, which does not show that the pathway is active here.
Class: Metabolism > Energy metabolism

Reactions:
  Succinate + Quinone => Fumarate + Hydroquinone. Quinone + Succinate <=> Hydroquinone + Fumarate (R02164, EC 1.3.5.1). Catalysed by succinate dehydrogenase flavoprotein subunit: sdhA (M802_1625); succinate dehydrogenase iron-sulfur subunit: M802_1626; succinate dehydrogenase cytochrome b subunit: sdhC (M802_1623); succinate dehydrogenase membrane anchor subunit: sdhD (M802_1624).
  Ubiquinone + NADH + H+ => Ubiquinol + NAD+. Ubiquinone + NADH + H+ + 4 H+ <=> Ubiquinol + NAD+ + 4 H+ (R11945, EC 7.1.1.2). Catalysed by NADH-quinone oxidoreductase subunit A: M802_1941, M802_2714; NADH-quinone oxidoreductase subunit B: nuoB (M802_2715); NADH-quinone oxidoreductase subunit E: nuoE (M802_2717); NADH-quinone oxidoreductase subunit F: nuoF (M802_2718); NADH-quinone oxidoreductase subunit G: nuoG (M802_2719); NADH-quinone oxidoreductase subunit H: M802_2720; NADH-quinone oxidoreductase subunit I: M802_2721; NADH-quinone oxidoreductase subunit J: nuoJ (M802_2722); NADH-quinone oxidoreductase subunit K: nuoK (M802_2723); NADH-quinone oxidoreductase subunit L: M802_2724; NADH-quinone oxidoreductase subunit M: M802_2725; NADH-quinone oxidoreductase subunit N: M802_2726; NADH-quinone oxidoreductase subunit C/D: nuoD (M802_2716).

Other genes on the map:
  M802_2770: FAD dependent oxidoreductase family protein [K03885; EC 1.6.5.9]
  M802_4682: pyridine nucleotide-disulfide oxidoreductase family protein [K03885; EC 1.6.5.9]
  petA (M802_4574): ubiquinol-cytochrome c reductase, iron-sulfur subunit [K00411; EC 7.1.1.8]
  M802_4573: hypothetical protein [K00412]
  M802_4572: cytochrome C1 family protein [K00413]
  cyoE (M802_119): protoheme IX farnesyltransferase [K02257; EC 2.5.1.141]
  cyoE (M802_1358): protoheme IX farnesyltransferase [K02257; EC 2.5.1.141]
  cyoD (M802_1357): cytochrome o ubiquinol oxidase subunit IV [K02300]
  M802_114: cytochrome c oxidase subunit III family protein [K02276; EC 7.1.1.9]
  ctaD (M802_112): cytochrome c oxidase, subunit I [K02274; EC 7.1.1.9]
  coxB (M802_111): cytochrome c oxidase, subunit II [K02275; EC 7.1.1.9]
  M802_113: cytochrome c oxidase assembly CtaG/Cox11 family protein [K02258]
  M802_118: cytochrome oxidase assembly family protein [K02259; EC 1.17.99.9]
  ccoN (M802_1594): cytochrome c oxidase, cbb3-type, subunit I [K00404; EC 7.1.1.9]
  ccoN (M802_1598): cytochrome c oxidase, cbb3-type, subunit I [K00404; EC 7.1.1.9]
  ccoN (M802_1911): cytochrome c oxidase, cbb3-type, subunit I [K00404; EC 7.1.1.9]
  ccoN (M802_4263): cytochrome c oxidase, cbb3-type, subunit I [K00404; EC 7.1.1.9]
  ccoO (M802_1593): cytochrome c oxidase, cbb3-type, subunit II [K00405]
  ccoO (M802_1597): cytochrome c oxidase, cbb3-type, subunit II [K00405]
  M802_1592: cbb3-type cytochrome oxidase component FixQ family protein [K00407]
  M802_1596: cbb3-type cytochrome oxidase component FixQ family protein [K00407]
  ccoP (M802_1591): cytochrome c oxidase, cbb3-type, subunit III [K00406]
  ccoP (M802_1595): cytochrome c oxidase, cbb3-type, subunit III [K00406]
  cyoC (M802_1356): cytochrome o ubiquinol oxidase, subunit III [K02299]
  cyoB (M802_1355): cytochrome o ubiquinol oxidase, subunit I [K02298; EC 7.1.1.3]
  cyoA (M802_1354): ubiquinol oxidase, subunit II [K02297; EC 7.1.1.3]
  M802_4057: bacterial Cytochrome Ubiquinol Oxidase family protein [K00425; EC 7.1.1.7]
  cydB (M802_4056): cytochrome d ubiquinol oxidase, subunit II [K00426; EC 7.1.1.7]
  nirM (M802_529): cytochrome c-551 [K08738]
  atpA (M802_5741): ATP synthase F1, alpha subunit [K02111; EC 7.1.2.2, 7.2.2.1]
  atpD (M802_5739): ATP synthase F1, beta subunit [K02112; EC 7.1.2.2, 7.2.2.1]
  atpG (M802_5740): ATP synthase F1, gamma subunit [K02115]
  atpH (M802_5742): ATP synthase F1, delta subunit [K02113]
  atpC (M802_5738): ATP synthase F1, epsilon subunit [K02114]
  atpB (M802_5745): ATP synthase F0, A subunit [K02108]
  atpF (M802_5743): ATP synthase F0, B subunit [K02109]
  atpE (M802_5744): ATP synthase F0, C subunit [K02110]
  ppa (M802_4158): inorganic pyrophosphatase [K01507; EC 3.6.1.1]
  ppk1 (M802_5418): polyphosphate kinase 1 [K00937; EC 2.7.4.1]
  ppk2 (M802_147): polyphosphate kinase 2 [K22468; EC 2.7.4.34]
  ppk2 (M802_2497): polyphosphate kinase 2 [K22468; EC 2.7.4.34]

Compounds on the reference map, across all species:
H2O; ATP; NAD+; NADH; Oxygen; ADP; Orthophosphate; Diphosphate; Succinate; H+; Fumarate; Triphosphate

Modules complete in this genome:
  Cytochrome c oxidase, cbb3-type (M00156)
  NADH:quinone oxidoreductase, prokaryotes (M00144)
  Succinate dehydrogenase, prokaryotes (M00149)
  Cytochrome bc1 complex respiratory unit (M00151)
  Cytochrome c oxidase, prokaryotes (M00155)
  Cytochrome o ubiquinol oxidase (M00417)
  F-type ATPase, prokaryotes and chloroplasts (M00157)
